Lactobacillus paracollinoides strain TMW 1.1995 (Tjmoutinho/Lactobacillus): Tyrosine metabolism
Organism: Secundilactobacillus paracollinoides
3 reactions and 13 genes.
The model file names no subsystems; reactions are grouped by the subsystem or pathway that their identifiers have in BiGG, VMH, KEGG or MetaCyc, so a group may be only a fragment of its pathway.

- S-Adenosyl-L-methionine + Tyramine ⇌ S-Adenosyl-homocysteine + H+ + N-Methyltyramine in the cytosol. S-Adenosyl-L-methionine:tyramine N-methyltransferase (EC 2.1.1.27), encoded by 240427_._21_._peg_._1733.
- O2 + 2 p-hydroxyphenylpyruvate ⇌ 2 CO2 + 2 4-Hydroxyphenylacetate in the cytosol. 4-Hydroxyphenylpyruvate:oxygen oxidoreductase (decarboxylating) (EC 1.2.3.13), encoded by 240427_._21_._peg_._1062 or 240427_._21_._peg_._2033 or 240427_._21_._peg_._886.
- NAD + 3,4-Dihydroxyphenylethyleneglycol ⇌ NADH + H+ + 3,4-Dihydroxymandelaldehyde in the cytosol. 3,4-Dihydroxyphenylethyleneglycol:NAD+ oxidoreductase (EC 1.1.1.1), encoded by 240427_._21_._peg_._1111 or 240427_._21_._peg_._1122 or 240427_._21_._peg_._1637 or 240427_._21_._peg_._2286 or 240427_._21_._peg_._2622 or 240427_._21_._peg_._2677 or 240427_._21_._peg_._2742 or 240427_._21_._peg_._2968 or 240427_._21_._peg_._791.

Genes: 240427_._21_._peg_._1733, 240427_._21_._peg_._1062, 240427_._21_._peg_._2033, 240427_._21_._peg_._886, 240427_._21_._peg_._1111, 240427_._21_._peg_._1122, 240427_._21_._peg_._1637, 240427_._21_._peg_._2286, 240427_._21_._peg_._2622, 240427_._21_._peg_._2677, 240427_._21_._peg_._2742, 240427_._21_._peg_._2968, 240427_._21_._peg_._791